Glycolysis / Gluconeogenesis in Spiribacter salinus M19-40
Subsystem of KBase model GCF_000319575.2, a genome-scale metabolic model of Spiribacter salinus M19-40. It holds 18 reactions and 24 genes.
The model file names no subsystems; reactions are grouped by the subsystem or pathway that their identifiers have in BiGG, VMH, KEGG or MetaCyc, so a group may be only a fragment of its pathway.

1. D-Glyceraldehyde-3-phosphate:NAD+ oxidoreductase(phosphorylating), EC 1.2.1.12, 1.2.1.59
   NAD + Phosphate + Glyceraldehyde3-phosphate <=> NADH + H+ + 1,3-Bisphospho-D-glycerate  (cytosol)
   Genes: SPISAL_RS01670
   KEGG R01061

2. ATP:3-phospho-D-glycerate 1-phosphotransferase, EC 2.7.2.3
   ATP + 3-Phosphoglycerate <=> ADP + 1,3-Bisphospho-D-glycerate  (cytosol)
   Genes: SPISAL_RS01675
   KEGG R01512

3. 3-Phospho-D-glyceroyl phosphate phosphohydrolase, EC 3.6.1.7
   H2O + 1,3-Bisphospho-D-glycerate => Phosphate + H+ + 3-Phosphoglycerate  (cytosol)
   Genes: SPISAL_RS02555
   KEGG R01515

4. 2-Phospho-D-glycerate 2,3-phosphomutase, EC 5.4.2.1, 5.4.2.11, 5.4.2.12
   2-Phospho-D-glycerate <=> 3-Phosphoglycerate  (cytosol)
   Genes: SPISAL_RS05010 and SPISAL_RS04290
   KEGG R01518

5. (S)-Lactate:NAD+ oxidoreductase, EC 1.1.1.27
   NAD + L-Lactate <=> NADH + Pyruvate + H+  (cytosol)
   Genes: SPISAL_RS03555
   KEGG R00703

6. ATP:pyruvate 2-O-phosphotransferase, EC 2.7.1.40
   ATP + Pyruvate <=> ADP + Phosphoenolpyruvate + H+  (cytosol)
   Genes: SPISAL_RS01680
   KEGG R00200

7. 2-phospho-D-glycerate hydro-lyase (phosphoenolpyruvate-forming), EC 4.2.1.11
   2-Phospho-D-glycerate <=> H2O + Phosphoenolpyruvate  (cytosol)
   Genes: SPISAL_RS04490
   KEGG R00658

8. pyruvate:thiamin diphosphate acetaldehydetransferase (decarboxylating), EC 1.2.4.1, 2.2.1.6, 4.1.1.1
   Pyruvate + TPP + H+ => CO2 + 2-Hydroxyethyl-ThPP  (cytosol)
   Genes: (SPISAL_RS02585 and SPISAL_RS06425) or (SPISAL_RS00490 and SPISAL_RS00210)
   KEGG R00014

9. 2-(alpha-Hydroxyethyl)thiamine diphosphate:lipoamide, EC 1.2.4.1
   Lipoamide + 2-Hydroxyethyl-ThPP <=> TPP + S-Acetyldihydrolipoamide  (cytosol)
   Genes: SPISAL_RS00490 and SPISAL_RS00210
   KEGG R03270

10. acetyl-CoA:enzyme N6-(dihydrolipoyl)lysine S-acetyltransferase, EC 2.3.1.12
   Acetyl-CoA + Dihydrolipoamide <=> CoA + S-Acetyldihydrolipoamide  (cytosol)
   Genes: SPISAL_RS00205
   KEGG R02569

11. D-glyceraldehyde-3-phosphate aldose-ketose-isomerase, EC 5.3.1.1
   Glyceraldehyde3-phosphate <=> Glycerone-phosphate  (cytosol)
   Genes: SPISAL_RS03130
   KEGG R01015

12. ATP:beta-D-glucose 6-phosphotransferase, EC 2.7.1.1, 2.7.1.2
   ATP + beta-D-Glucose <=> ADP + H+ + beta-D-Glucose 6-phosphate  (cytosol)
   Genes: SPISAL_RS03660
   KEGG R01600

13. beta-D-Glucose 6-phosphate ketol-isomerase, EC 5.3.1.9
   beta-D-Glucose 6-phosphate <=> D-fructose-6-phosphate  (cytosol)
   Genes: SPISAL_RS02685
   KEGG R03321

14. alpha-D-Glucose 6-phosphate ketol-isomerase, EC 5.1.3.15, 5.3.1.9
   D-glucose-6-phosphate <=> beta-D-Glucose 6-phosphate  (cytosol)
   Genes: SPISAL_RS02685
   KEGG R02739

15. Ethanol:NAD+ oxidoreductase, EC 1.1.1.1, 1.1.1.71
   NAD + Ethanol <=> NADH + H+ + Acetaldehyde  (cytosol)
   Genes: SPISAL_RS05530 and SPISAL_RS00805 and SPISAL_RS04710 and SPISAL_RS05290
   KEGG R00754

16. Acetaldehyde:NAD+ oxidoreductase, EC 1.2.1.3, 1.2.1.5
   H2O + NAD + Acetaldehyde => NADH + Acetate + 2 H+  (cytosol)
   Genes: SPISAL_RS05450
   KEGG R00710

17. Acetate:CoA ligase (AMP-forming), EC 6.2.1.1
   ATP + CoA + Acetate <=> PPi + AMP + Acetyl-CoA + H+  (cytosol)
   Genes: SPISAL_RS03285 and SPISAL_RS05260
   KEGG R00235

18. alpha-D-Glucose 1-phosphate 1,6-phosphomutase, EC 5.4.2.2, 5.4.2.5
   Glucose-1-phosphate <=> D-glucose-6-phosphate  (cytosol)
   Genes: SPISAL_RS01045
   KEGG R08639

Genes: SPISAL_RS00490, SPISAL_RS00210, SPISAL_RS01680, SPISAL_RS01670, SPISAL_RS05450, SPISAL_RS02685, SPISAL_RS03555, SPISAL_RS03130, SPISAL_RS00205, SPISAL_RS03660, SPISAL_RS01675, SPISAL_RS05010, SPISAL_RS04290, SPISAL_RS02555, SPISAL_RS05530, SPISAL_RS00805, SPISAL_RS04710, SPISAL_RS05290, SPISAL_RS02585, SPISAL_RS06425, SPISAL_RS04490, SPISAL_RS03285, SPISAL_RS05260, SPISAL_RS01045